Pentose and glucuronate interconversions in Homo sapiens
Subsystem of HS_578T (SysBioChalmers/EnzymeConstrained_humanModels), a genome-scale metabolic model of Homo sapiens. It holds 12 reactions and 12 genes.

1. HMR_4592, EC 1.1.1.21
   D-xylose + H+ + NADPH <-> NADP+ + xylitol  (cytosol)
   Genes: AKR1B1 or AKR1B10

2. HMR_4591, EC 1.1.1.15
   NAD+ + xylitol -> H+ + L-xylulose + NADH  (cytosol)
   Genes: PECR or MECR
   Evidence: PMID 13373783

3. HMR_4590, EC 1.1.1.10
   H+ + L-xylulose + NADPH -> NADP+ + xylitol  (cytosol)
   Genes: DCXR
   Evidence: PMID 28341, 4397414, 6821187

4. HMR_4593, EC 1.1.1.9
   NAD+ + xylitol -> D-xylulose + H+ + NADH  (cytosol)
   Genes: SORD

5. HMR_4595, EC 2.7.1.17
   ADP + D-xylulose-5-phosphate + H+ <-> ATP + D-xylulose  (cytosol)
   Genes: XYLB

6. HMR_8342
   H+ + L-xylulose + NADH <-> L-arabitol + NAD+  (cytosol)

7. HMR_8341, EC 1.1.1.21, 1.1.1.2
   H+ + L-arabinose + NADPH -> L-arabitol + NADP+  (cytosol)
   Genes: AKR7A2 or AKR1B1 or AKR1A1

8. HMR_8344
   glucuronate + H+ + NADPH <-> L-gulonate + NADP+  (endoplasmic reticulum)
   Genes: AKR1A1

9. HMR_8352
   3-dehydro-L-gulonate + H+ + NADH <-> L-gulonate + NAD+  (cytosol)
   Genes: CRYL1

10. HMR_6537, EC 1.1.1.2
   glucuronate + H+ + NADPH <-> L-gulonate + NADP+  (cytosol)
   Genes: AKR1A1
   Evidence: PMID 1748675

11. HMR_8727, EC 2.4.1.117
   H2O + UDP-glucuronate -> D-glucuronate 1-phosphate + 2 H+ + UMP  (cytosol)
   Genes: ALG5

12. HMR_8729, EC 4.1.1.35
   H2O + UDP-glucuronate -> glucuronate + H+ + UDP  (cytosol)
   Genes: UXS1